One subsystem of bin61.mdl (vicru93/Community-scale-metabolic-modelling-in-AD), a genome-scale metabolic model of an organism or community that the file does not name: 8 reactions and 8 genes.
The model file names no subsystems; reactions are grouped by the subsystem or pathway that their identifiers have in BiGG, VMH, KEGG or MetaCyc, so a group may be only a fragment of its pathway.

reaction | equation | compartment | EC | gene rule | PMID
acetyl-CoA:3-methyl-2-oxobutanoate C-acetyltransferase (thioester-hydrolysing, carboxymethyl-forming) | H2O + Acetyl-CoA + 3-Methyl-2-oxobutanoate -> CoA + H+ + 2-Isopropylmalate | cytosol | 4.1.3.12, 2.3.3.13 | bin61.fa_assembly.RAST.CDS.552 and bin61.fa_assembly.RAST.CDS.552_mRNA | -
rxn05109 | H2O + Pyruvate + Acetyl-CoA -> CoA + H+ + D-Citramalate | cytosol | 2.3.1.182 | bin61.fa_assembly.RAST.CDS.550 and bin61.fa_assembly.RAST.CDS.550_mRNA | -
pyruvate:2-oxobutanoate acetaldehydetransferase (decarboxylating) | Pyruvate + H+ + 2-Oxobutyrate -> CO2 + 2-Aceto-2-hydroxybutanoate | cytosol | 2.2.1.6 | bin61.fa_assembly.RAST.CDS.1566_mRNA and bin61.fa_assembly.RAST.CDS.1567 and bin61.fa_assembly.RAST.CDS.1567_mRNA and bin61.fa_assembly.RAST.CDS.1566 | -
(S)-2-Aceto-2-hydroxybutanoate:NADP+ oxidoreductase (isomerizing) | 2-Aceto-2-hydroxybutanoate -> (R)-3-Hydroxy-3-methyl-2-oxopentanoate | cytosol | 1.1.1.86, 5.4.99.3 | - | -
(R)-2,3-Dihydroxy-3-methylpentanoate:NADP+ oxidoreductase (isomerizing) | NADPH + H+ + (R)-3-Hydroxy-3-methyl-2-oxopentanoate -> 2,3-Dihydroxy-3-methylvalerate + NADP | cytosol | 1.1.1.86 | - | -
(R)-2,3-Dihydroxy-3-methylpentanoate hydro-lyase | 2,3-Dihydroxy-3-methylvalerate -> H2O + 3MOP | cytosol | 4.2.1.9 | - | -
pyruvate:pyruvate acetaldehydetransferase (decarboxylating) | 2 Pyruvate + H+ -> CO2 + (2S)-2-hydroxy-2-methyl-3-oxobutanoate | cytosol | 2.2.1.6, 4.1.3.18 | bin61.fa_assembly.RAST.CDS.1566_mRNA and bin61.fa_assembly.RAST.CDS.1567 and bin61.fa_assembly.RAST.CDS.1567_mRNA and bin61.fa_assembly.RAST.CDS.1566 | -
2-Oxo-4-methyl-3-carboxypentanoate decarboxylation | H+ + 2-isopropyl-3-oxosuccinate -> CO2 + 4MOP | cytosol | - | - | -

Genes: bin61.fa_assembly.RAST.CDS.552, bin61.fa_assembly.RAST.CDS.552_mRNA, bin61.fa_assembly.RAST.CDS.550, bin61.fa_assembly.RAST.CDS.550_mRNA, bin61.fa_assembly.RAST.CDS.1566_mRNA, bin61.fa_assembly.RAST.CDS.1567, bin61.fa_assembly.RAST.CDS.1567_mRNA, bin61.fa_assembly.RAST.CDS.1566

Subsystem: Valine, leucine and isoleucine biosynthesis